One subsystem of S1SBMLmodel (MolecularBioinformatics/NAD-GSMM), a genome-scale metabolic model of Homo sapiens: 3 reactions and 6 genes.

1. HEX1 ATP + alpha-D-Glucose --> ADP + alpha-D-Glucose 6-phosphate, EC 2.7.1.1, 2.7.1.2
   ATP + D-Glucose => ADP + D-Glucose 6-phosphate + H  (unknownCompartment1)
   Genes: HK1 or HK2 or HK3 or GCK

2. PFK ATP + beta-D-Fructose 6-phosphate --> ADP + beta-D-Fructose 1,6-bisphosphate, EC 2.7.1.11
   ATP + D-Fructose 6-phosphate => ADP + D-Fructose 1,6-bisphosphate + H  (unknownCompartment1)
   Genes: PFKM

3. r0122  GDP + Phosphoenolpyruvate --> GTP + Pyruvate, EC 2.7.1.40
   GDP + H + Phosphoenolpyruvate => GTP + Pyruvate  (unknownCompartment1)
   Genes: PKM

Subsystem: Glycolysis